Organism: Bos taurus
Category: Metabolic

## Summary
A triglyceride (TG, triacylglycerol, TAG, or triacylglyceride) is an ester derived from glycerol and three fatty acids. Triglycerides are the main constituents of body fat in humans and other animals, as well as vegetable fat. They are also present in the blood to enable the bidirectional transference of adipose fat and blood glucose from the liver, and are a major component of human skin oils (Wikipedia). De novo biosynthesis of triglycerides is also known as the phosphatidic acid pathway, and it is mainly associated with the liver and adipose tissue. All membrane-localized enzymes are coloured dark green in the image. First, dihydroxyacetone phosphate (or glycerone phosphate) from glycolysis is used by the cytosolic enzyme glycerol-3-phosphate dehydrogenase [NAD(+)] to synthesize sn-glycerol 3-phosphate. Second, the mitochondrial outer membrane enzyme glycerol-3-phosphate acyltransferase esterifies an acyl-group to the sn-1 position of sn-glycerol 3-phosphate to form 1-acyl-sn-glycerol 3-phosphate (lysophosphatidic acid or LPA). The next three steps are localized to the endoplasmic reticulum membrane. The enzyme 1-acyl-sn-glycerol-3-phosphate acyltransferase converts LPA into phosphatidic acid (1,2-diacyl-sn-glycerol 3-phosphate) by esterifying an acyl-group to the sn-2 position of the glycerol backbone. Next, magnesium-dependent phosphatidate phosphatase catalyzes the conversion of phosphatidic acid into diacylglycerol. Last, the enzyme diacylglycerol O-acyltransferase synthesizes triacylglycerol from diacylglycerol and a fatty acyl-CoA.

## Steps
1. NADH + Dihydroxyacetone phosphate + Hydrogen Ion => NAD + Glycerol 3-phosphate; catalyst: Glycerol-3-phosphate dehydrogenase [NAD(+)], cytoplasmic (GPD1)
2. Tetradecanoyl-CoA + Glycerol 3-phosphate => Coenzyme A + LPA(14:0/0:0); catalyst: Dihydroxyacetone phosphate acyltransferase (GNPAT)
3. Transport: LPA(14:0/0:0) [Mitochondrial Outer Membrane] => LPA(14:0/0:0) [Endoplasmic Reticulum Membrane]
4. Pentadecanoyl-CoA + LPA(14:0/0:0) => Coenzyme A + PA(14:0/15:0); catalyst: 1-acyl-sn-glycerol-3-phosphate acyltransferase alpha (AGPAT1)
5. Water + PA(14:0/15:0) => DG(14:0/15:0/0:0) + Phosphate; catalyst: Lipin 1 (LPIN1)
6. Dihomo-gamma-Linolenoyl-CoA + DG(14:0/15:0/0:0) => Coenzyme A + TG(14:0/15:0/20:3(8Z,11Z,14Z)); catalyst: Diacylglycerol O-acyltransferase 1 (DGAT1)

## Linked pathways
Glycolysis via Dihydroxyacetone phosphate

## Proteins
Glycerol-3-phosphate dehydrogenase [NAD(+)], cytoplasmic (GPD1, Q5EA88); Dihydroxyacetone phosphate acyltransferase (GNPAT, A4IF87); Lipin 1 (LPIN1, E1BPE8); Diacylglycerol O-acyltransferase 1 (DGAT1, Q8MK44); 1-acyl-sn-glycerol-3-phosphate acyltransferase alpha (AGPAT1, Q95JH2)

## Metabolites
Coenzyme A; DG(14:0/15:0/0:0); Dihomo-gamma-Linolenoyl-CoA; Dihydroxyacetone phosphate; Glycerol 3-phosphate; Hydrogen Ion; LPA(14:0/0:0); NAD; NADH; PA(14:0/15:0); Pentadecanoyl-CoA; Phosphate; TG(14:0/15:0/20:3(8Z,11Z,14Z)); Tetradecanoyl-CoA; Water

Pathway: De Novo Triacylglycerol Biosynthesis TG(14:0/15:0/20:3(8Z,11Z,14Z)) (SMP0072723, PW073739)